Rhodobacter_sphaeroides_metabolic_model_iRsp1140 (Fxe/biomodels): Galactose metabolism
Organism: Cereibacter sphaeroides
3 reactions and 5 genes.

- UDP-glucose <=> UDP-D-galactose in the cytosol. UDP-galactose 4-epimerase, encoded by RSP_0159 or RSP_0520 or RSP_3989 or RSP_0652.
- ATP + D-Galactose <=> ADP + alpha-D-Galactose 1-phosphate in the cytosol. ATP:D-galactose 1-phosphotransferase, encoded by ?.
- UTP + alpha-D-Galactose 1-phosphate => Diphosphate + UDP-D-galactose in the cytosol. UTP:alpha-D-galactose-1-phosphate uridylyltransferase, encoded by ?.

Genes: RSP_0159, RSP_0520, RSP_3989, RSP_0652, ?